Valine, leucine and isoleucine degradation in Scardovia inopinata JCM 12537
Subsystem of KBase model GCF_001042695.1, a genome-scale metabolic model of Scardovia inopinata JCM 12537. It holds 8 reactions and 3 genes.
The model file names no subsystems; reactions are grouped by the subsystem or pathway that their identifiers have in BiGG, VMH, KEGG or MetaCyc, so a group may be only a fragment of its pathway.

1. (2S,3S)-3-hydroxy-2-methylbutanoyl-CoA:NAD+ oxidoreductase (rxn02933_c0), EC 1.1.1.178, 1.1.1.35
   NAD + 2-methyl-3-hydroxy-butyryl-CoA ⇌ NADH + H+ + 2-Methylacetoacetyl-CoA  (cytosol)
   Genes: SCIP_RS04955

2. acetyl-CoA:propanoyl-CoA 2-C-acetyltransferase (rxn00676_c0), EC 2.3.1.16, 2.3.1.9
   Acetyl-CoA + Propionyl-CoA ⇌ CoA + 2-Methylacetoacetyl-CoA  (cytosol)
   Genes: SCIP_RS01930

3. L-Isoleucine:2-oxoglutarate aminotransferase (rxn01575_c0), EC 2.6.1.42
   2-Oxoglutarate + L-Isoleucine ⇌ L-Glutamate + 3MOP  (cytosol)
   Genes: SCIP_RS05105

4. L-Valine:2-oxoglutarate aminotransferase (rxn00903_c0), EC 2.6.1.42, 2.6.1.6
   2-Oxoglutarate + L-Valine ⇌ L-Glutamate + 3-Methyl-2-oxobutanoate  (cytosol)
   Genes: SCIP_RS05105

5. L-Leucine:2-oxoglutarate aminotransferase (rxn00806_c0), EC 2.6.1.42, 2.6.1.6, 2.6.1.67
   2-Oxoglutarate + L-Leucine ⇌ L-Glutamate + 4MOP  (cytosol)
   Genes: SCIP_RS05105

6. (2S,3S)-3-Hydroxy-2-methylbutanoyl-CoA hydro-liase (rxn02934_c0), EC 4.2.1.17
   2-methyl-3-hydroxy-butyryl-CoA → H2O + Tiglyl-CoA  (cytosol)

7. (S)-3-Hydroxy-3-methylglutaryl-CoA hydro-lyase (trans-3-methylglutaconyl-CoA-forming) (rxn01504_c0), EC 4.2.1.18
   HMG-CoA → H2O + 3-Methylglutaconyl-CoA  (cytosol)

8. 3-Methylcrotonoyl-CoA:carbon-dioxide ligase (ADP-forming) (rxn02889_c0), EC 6.4.1.4
   ADP + Phosphate + H+ + 3-Methylglutaconyl-CoA → ATP + H2CO3 + Dimethylacryloyl-CoA  (cytosol)